A KEGG organism pathway
Organism: Sphingobacterium multivorum (Prokaryotes > Bacteria > Bacteroidota > Sphingobacterium)
Derived from the reference map by orthology, which does not show that the pathway is active here.

[Reaction sequence 1]
Step 1: Pyruvate => (S)-2-Acetolactate. (S)-2-Acetolactate + CO2 <=> 2 Pyruvate (R00226, EC 2.2.1.6). Catalysed by acetolactate synthase I/II/III large subunit: ilvB (I6J00_14220); acetolactate synthase I/III small subunit: ilvN (I6J00_14225).
Step 2: (S)-2-Acetolactate <=> 3-Hydroxy-3-methyl-2-oxobutanoic acid (R05071, EC 1.1.1.86). Catalysed by ketol-acid reductoisomerase: ilvC (I6J00_14235).
Step 3: 3-Hydroxy-3-methyl-2-oxobutanoic acid => (R)-2,3-Dihydroxy-3-methylbutanoate. (R)-2,3-Dihydroxy-3-methylbutanoate + NADP+ <=> 3-Hydroxy-3-methyl-2-oxobutanoic acid + NADPH + H+ (R04440, EC 1.1.1.86). Catalysed by ketol-acid reductoisomerase: ilvC.
- Alternative to steps 2-3: (S)-2-Acetolactate => (R)-2,3-Dihydroxy-3-methylbutanoate. (R)-2,3-Dihydroxy-3-methylbutanoate + NADP+ <=> (S)-2-Acetolactate + NADPH + H+ (R04439, EC 1.1.1.86). Catalysed by ketol-acid reductoisomerase: ilvC.
Step 4: (R)-2,3-Dihydroxy-3-methylbutanoate => 3-Methyl-2-oxobutanoic acid. (R)-2,3-Dihydroxy-3-methylbutanoate <=> 3-Methyl-2-oxobutanoic acid + H2O (R04441, EC 4.2.1.9). Catalysed by dihydroxy-acid dehydratase: ilvD (I6J00_06325), ilvD (I6J00_14215).
Step 5: 3-Methyl-2-oxobutanoic acid <=> L-Valine. L-Valine + 2-Oxoglutarate <=> 3-Methyl-2-oxobutanoic acid + L-Glutamate (R01214, EC 2.6.1.42). Catalysed by branched-chain amino acid aminotransferase: I6J00_00275, I6J00_13855, I6J00_14210.
Step 6: New starting compound: 2-Oxobutanoate => (S)-2-Aceto-2-hydroxybutanoate. Pyruvate + 2-Oxobutanoate <=> (S)-2-Aceto-2-hydroxybutanoate + CO2 (R08648, EC 2.2.1.6). Catalysed by acetolactate synthase I/II/III large subunit: ilvB; acetolactate synthase I/III small subunit: ilvN.
Step 7: (S)-2-Aceto-2-hydroxybutanoate <=> (R)-3-Hydroxy-3-methyl-2-oxopentanoate (R05069, EC 1.1.1.86). Catalysed by ketol-acid reductoisomerase: ilvC.
Step 8: (R)-3-Hydroxy-3-methyl-2-oxopentanoate => (R)-2,3-Dihydroxy-3-methylpentanoate. (R)-2,3-Dihydroxy-3-methylpentanoate + NADP+ <=> (R)-3-Hydroxy-3-methyl-2-oxopentanoate + NADPH + H+ (R05068, EC 1.1.1.86). Catalysed by ketol-acid reductoisomerase: ilvC.
Step 9: (R)-2,3-Dihydroxy-3-methylpentanoate => (S)-3-Methyl-2-oxopentanoic acid. (R)-2,3-Dihydroxy-3-methylpentanoate <=> (S)-3-Methyl-2-oxopentanoic acid + H2O (R05070, EC 4.2.1.9). Catalysed by dihydroxy-acid dehydratase: ilvD.
Step 10: (S)-3-Methyl-2-oxopentanoic acid <=> L-Isoleucine. L-Isoleucine + 2-Oxoglutarate <=> (S)-3-Methyl-2-oxopentanoic acid + L-Glutamate (R02199, EC 2.6.1.42). Catalysed by branched-chain amino acid aminotransferase: I6J00_00275, I6J00_13855, I6J00_14210.

[Reaction sequence 2]
Step 1: L-Aspartate => 4-Phospho-L-aspartate. ATP + L-Aspartate <=> ADP + 4-Phospho-L-aspartate (R00480, EC 2.7.2.4). Catalysed by aspartate kinase: I6J00_00390, I6J00_03430; bifunctional aspartokinase / homoserine dehydrogenase 1: thrA (I6J00_13000).
Step 2: 4-Phospho-L-aspartate => L-Aspartate 4-semialdehyde. L-Aspartate 4-semialdehyde + Orthophosphate + NADP+ <=> 4-Phospho-L-aspartate + NADPH + H+ (R02291, EC 1.2.1.11). Catalysed by aspartate-semialdehyde dehydrogenase: I6J00_15295.
Step 3: L-Aspartate 4-semialdehyde => (2S,4S)-4-Hydroxy-2,3,4,5-tetrahydrodipicolinate. L-Aspartate 4-semialdehyde + Pyruvate <=> (2S,4S)-4-Hydroxy-2,3,4,5-tetrahydrodipicolinate + H2O (R10147, EC 4.3.3.7). Catalysed by 4-hydroxy-tetrahydrodipicolinate synthase: I6J00_11930.
Step 4: (2S,4S)-4-Hydroxy-2,3,4,5-tetrahydrodipicolinate => 2,3,4,5-Tetrahydrodipicolinate. 2,3,4,5-Tetrahydrodipicolinate + NAD+ + H2O <=> (2S,4S)-4-Hydroxy-2,3,4,5-tetrahydrodipicolinate + NADH + H+ (R04198, EC 1.17.1.8). Catalysed by 4-hydroxy-tetrahydrodipicolinate reductase: I6J00_06905, dapB (I6J00_14885). Alternatively: 2,3,4,5-Tetrahydrodipicolinate + NADP+ + H2O <=> (2S,4S)-4-Hydroxy-2,3,4,5-tetrahydrodipicolinate + NADPH + H+ (R04199, EC 1.17.1.8). Catalysed by 4-hydroxy-tetrahydrodipicolinate reductase: I6J00_06905, dapB.
Step 5: 2,3,4,5-Tetrahydrodipicolinate => LL-2,6-Diaminoheptanedioate. LL-2,6-Diaminoheptanedioate + 2-Oxoglutarate <=> 2,3,4,5-Tetrahydrodipicolinate + L-Glutamate + H2O (R07613, EC 2.6.1.83). Catalysed by LL-diaminopimelate aminotransferase: I6J00_08185.
Step 6: LL-2,6-Diaminoheptanedioate <=> meso-2,6-Diaminoheptanedioate (R02735, EC 5.1.1.7). Catalysed by diaminopimelate epimerase: I6J00_14815.
Step 7: meso-2,6-Diaminoheptanedioate => L-Lysine. meso-2,6-Diaminoheptanedioate <=> L-Lysine + CO2 (R00451, EC 4.1.1.20). Catalysed by diaminopimelate decarboxylase: lysA (I6J00_00395).

[Reaction sequence 3]
Step 1: 5-Phospho-alpha-D-ribose 1-diphosphate => 1-(5-Phospho-D-ribosyl)-ATP. 1-(5-Phospho-D-ribosyl)-ATP + Diphosphate <=> ATP + 5-Phospho-alpha-D-ribose 1-diphosphate (R01071, EC 2.4.2.17). Catalysed by ATP phosphoribosyltransferase: I6J00_07695.
Step 2: 1-(5-Phospho-D-ribosyl)-ATP => Phosphoribosyl-AMP. 1-(5-Phospho-D-ribosyl)-ATP + H2O <=> Phosphoribosyl-AMP + Diphosphate (R04035, EC 3.6.1.31). Catalysed by phosphoribosyl-AMP cyclohydrolase / phosphoribosyl-ATP pyrophosphohydrolase: I6J00_20315.
Step 3: Phosphoribosyl-AMP => 5-(5-Phospho-D-ribosylaminoformimino)-1-(5-phosphoribosyl)-imidazole-4-carboxamide. Phosphoribosyl-AMP + H2O <=> 5-(5-Phospho-D-ribosylaminoformimino)-1-(5-phosphoribosyl)-imidazole-4-carboxamide (R04037, EC 3.5.4.19). Catalysed by phosphoribosyl-AMP cyclohydrolase / phosphoribosyl-ATP pyrophosphohydrolase: I6J00_20315.
Step 4: 5-(5-Phospho-D-ribosylaminoformimino)-1-(5-phosphoribosyl)-imidazole-4-carboxamide <=> N-(5'-Phospho-D-1'-ribulosylformimino)-5-amino-1-(5''-phospho-D-ribosyl)-4-imidazolecarboxamide (R04640, EC 5.3.1.16). Catalysed by phosphoribosylformimino-5-aminoimidazole carboxamide ribotide isomerase: I6J00_20305.
Step 5: N-(5'-Phospho-D-1'-ribulosylformimino)-5-amino-1-(5''-phospho-D-ribosyl)-4-imidazolecarboxamide => D-erythro-1-(Imidazol-4-yl)glycerol 3-phosphate. N-(5'-Phospho-D-1'-ribulosylformimino)-5-amino-1-(5''-phospho-D-ribosyl)-4-imidazolecarboxamide + L-Glutamine <=> D-erythro-1-(Imidazol-4-yl)glycerol 3-phosphate + 1-(5'-Phosphoribosyl)-5-amino-4-imidazolecarboxamide + L-Glutamate (R04558, EC 4.3.2.10). Catalysed by imidazole glycerol-phosphate synthase subunit HisF: hisF (I6J00_20310); imidazole glycerol-phosphate synthase subunit HisH: hisH (I6J00_20300).
Step 6: D-erythro-1-(Imidazol-4-yl)glycerol 3-phosphate => 3-(Imidazol-4-yl)-2-oxopropyl phosphate. D-erythro-1-(Imidazol-4-yl)glycerol 3-phosphate <=> 3-(Imidazol-4-yl)-2-oxopropyl phosphate + H2O (R03457, EC 4.2.1.19). Catalysed by imidazoleglycerol-phosphate dehydratase / histidinol-phosphatase: hisB (I6J00_20295).
Step 7: 3-(Imidazol-4-yl)-2-oxopropyl phosphate => L-Histidinol phosphate. L-Histidinol phosphate + 2-Oxoglutarate <=> 3-(Imidazol-4-yl)-2-oxopropyl phosphate + L-Glutamate (R03243, EC 2.6.1.9). Catalysed by histidinol-phosphate aminotransferase: hisC (I6J00_20290).
Step 8: L-Histidinol phosphate => L-Histidinol. L-Histidinol phosphate + H2O <=> L-Histidinol + Orthophosphate (R03013, EC 3.1.3.15). Catalysed by imidazoleglycerol-phosphate dehydratase / histidinol-phosphatase: hisB.
Step 9: L-Histidinol => L-Histidinal. L-Histidinol + NAD+ <=> L-Histidinal + NADH + H+ (R03012, EC 1.1.1.23). Catalysed by histidinol dehydrogenase: hisD (I6J00_07700).
Step 10: L-Histidinal => L-Histidine. L-Histidinal + H2O + NAD+ <=> L-Histidine + NADH + H+ (R01163, EC 1.1.1.23). Catalysed by histidinol dehydrogenase: hisD.

[Reaction sequence 4]
Step 1: Chorismate => Anthranilate. Chorismate + Ammonia <=> Anthranilate + Pyruvate + H2O (R00985, EC 4.1.3.27). Catalysed by anthranilate synthase component I: I6J00_19190; anthranilate synthase component II: I6J00_19180. Alternatively: Chorismate + L-Glutamine <=> Anthranilate + Pyruvate + L-Glutamate (R00986, EC 4.1.3.27). Catalysed by anthranilate synthase component I: I6J00_19190; anthranilate synthase component II: I6J00_19180.
Step 2: Anthranilate => N-(5-Phospho-D-ribosyl)anthranilate. N-(5-Phospho-D-ribosyl)anthranilate + Diphosphate <=> Anthranilate + 5-Phospho-alpha-D-ribose 1-diphosphate (R01073, EC 2.4.2.18). Catalysed by anthranilate phosphoribosyltransferase: trpD (I6J00_20970).
Step 3: N-(5-Phospho-D-ribosyl)anthranilate <=> 1-(2-Carboxyphenylamino)-1-deoxy-D-ribulose 5-phosphate (R03509, EC 5.3.1.24). Catalysed by phosphoribosylanthranilate isomerase: I6J00_20965.
Step 4: 1-(2-Carboxyphenylamino)-1-deoxy-D-ribulose 5-phosphate => Indoleglycerol phosphate. 1-(2-Carboxyphenylamino)-1-deoxy-D-ribulose 5-phosphate <=> Indoleglycerol phosphate + CO2 + H2O (R03508, EC 4.1.1.48). Catalysed by indole-3-glycerol phosphate synthase: trpC (I6J00_19175).
Step 5: Indoleglycerol phosphate => L-Tryptophan. L-Serine + Indoleglycerol phosphate <=> L-Tryptophan + D-Glyceraldehyde 3-phosphate + H2O (R02722, EC 4.2.1.20). Catalysed by tryptophan synthase alpha chain: I6J00_20955; tryptophan synthase beta chain: trpB (I6J00_05685), trpB (I6J00_20960).

[Reaction sequence 5]
Step 1: Glycerone phosphate <=> D-Glyceraldehyde 3-phosphate. D-Glyceraldehyde 3-phosphate <=> Glycerone phosphate (R01015, EC 5.3.1.1). Catalysed by triosephosphate isomerase (TIM): I6J00_12090.
Step 2: D-Glyceraldehyde 3-phosphate <=> 3-Phospho-D-glyceroyl phosphate. D-Glyceraldehyde 3-phosphate + Orthophosphate + NAD+ <=> 3-Phospho-D-glyceroyl phosphate + NADH + H+ (R01061, EC 1.2.1.12). Catalysed by glyceraldehyde 3-phosphate dehydrogenase (phosphorylating): I6J00_01255, gap (I6J00_04630), gap (I6J00_05745), I6J00_17360, I6J00_18950.
Step 3: 3-Phospho-D-glyceroyl phosphate <=> 3-Phospho-D-glycerate. ATP + 3-Phospho-D-glycerate <=> ADP + 3-Phospho-D-glyceroyl phosphate (R01512, EC 2.7.2.3). Catalysed by phosphoglycerate kinase: I6J00_25155.
Step 4: 3-Phospho-D-glycerate <=> 2-Phospho-D-glycerate. 2-Phospho-D-glycerate <=> 3-Phospho-D-glycerate (R01518, EC 5.4.2.11, 5.4.2.12). Catalysed by 2,3-bisphosphoglycerate-dependent phosphoglycerate mutase: I6J00_21745; 2,3-bisphosphoglycerate-independent phosphoglycerate mutase: I6J00_11235.
Step 5: 2-Phospho-D-glycerate <=> Phosphoenolpyruvate. 2-Phospho-D-glycerate <=> Phosphoenolpyruvate + H2O (R00658, EC 4.2.1.11). Catalysed by enolase 1/2/3: eno (I6J00_08045).
Step 6: Phosphoenolpyruvate => Pyruvate. ATP + Pyruvate <=> ADP + Phosphoenolpyruvate (R00200, EC 2.7.1.40). Catalysed by pyruvate kinase: pyk (I6J00_19340).

[Reaction sequence 6]
Step 1: L-Aspartate => 4-Phospho-L-aspartate. Reaction R00480 (I6J00_00390, I6J00_03430, thrA), as in step 1 of reaction sequence 2.
Step 2: 4-Phospho-L-aspartate => L-Aspartate 4-semialdehyde. Reaction R02291 (I6J00_15295), as in step 2 of reaction sequence 2.
Step 3: L-Aspartate 4-semialdehyde => L-Homoserine. L-Homoserine + NAD+ <=> L-Aspartate 4-semialdehyde + NADH + H+ (R01773, EC 1.1.1.3). Catalysed by homoserine dehydrogenase: I6J00_06775; bifunctional aspartokinase / homoserine dehydrogenase 1: thrA. Alternatively: L-Homoserine + NADP+ <=> L-Aspartate 4-semialdehyde + NADPH + H+ (R01775, EC 1.1.1.3). Catalysed by homoserine dehydrogenase: I6J00_06775; bifunctional aspartokinase / homoserine dehydrogenase 1: thrA.
Step 4: L-Homoserine => O-Phospho-L-homoserine. ATP + L-Homoserine <=> ADP + O-Phospho-L-homoserine (R01771, EC 2.7.1.39). Catalysed by homoserine kinase: I6J00_12995.
Step 5: O-Phospho-L-homoserine => L-Threonine. O-Phospho-L-homoserine + H2O <=> L-Threonine + Orthophosphate (R01466, EC 4.2.3.1). Catalysed by threonine synthase: thrC (I6J00_12990).

[Reaction sequence 7]
Step 1: D-Fructose 6-phosphate + D-Glyceraldehyde 3-phosphate <=> D-Erythrose 4-phosphate + D-Xylulose 5-phosphate (R01067, EC 2.2.1.1). Catalysed by transketolase: I6J00_09420, I6J00_09425, I6J00_12935, I6J00_12940.
Step 2: D-Erythrose 4-phosphate + D-Fructose 6-phosphate <=> Sedoheptulose 7-phosphate + D-Glyceraldehyde 3-phosphate. Sedoheptulose 7-phosphate + D-Glyceraldehyde 3-phosphate <=> D-Erythrose 4-phosphate + D-Fructose 6-phosphate (R08575, EC 2.2.1.2). Catalysed by transaldolase: fsa (I6J00_09430), fsa (I6J00_12690).
Step 3: Sedoheptulose 7-phosphate + D-Glyceraldehyde 3-phosphate <=> D-Ribose 5-phosphate + D-Xylulose 5-phosphate (R01641, EC 2.2.1.1). Catalysed by transketolase: I6J00_09420, I6J00_09425, I6J00_12935, I6J00_12940.
Step 4: D-Xylulose 5-phosphate <=> D-Ribulose 5-phosphate. D-Ribulose 5-phosphate <=> D-Xylulose 5-phosphate (R01529, EC 5.1.3.1). Catalysed by ribulose-phosphate 3-epimerase: I6J00_05015.
Step 5: D-Ribulose 5-phosphate <=> D-Ribose 5-phosphate. D-Ribose 5-phosphate <=> D-Ribulose 5-phosphate (R01056, EC 5.3.1.6). Catalysed by ribose 5-phosphate isomerase A: rpiA (I6J00_03300); ribose 5-phosphate isomerase B: rpiB (I6J00_21215).

[Reaction sequence 8]
Step 1: Oxaloacetate + Acetyl-CoA => Citrate. Citrate + CoA <=> Acetyl-CoA + H2O + Oxaloacetate (R00351, EC 2.3.3.1, 2.3.3.5). Catalysed by citrate synthase: I6J00_13600; 2-methylcitrate synthase: prpC (I6J00_06690).
Step 2: Citrate => Isocitrate. Citrate <=> cis-Aconitate + H2O (R01325, EC 4.2.1.3). Catalysed by aconitate hydratase: acnA (I6J00_03890), I6J00_05005; aconitate hydratase 2 / 2-methylisocitrate dehydratase: I6J00_05010. Then: Isocitrate <=> cis-Aconitate + H2O (R01900, EC 4.2.1.3). Catalysed by aconitate hydratase: acnA, I6J00_05005; aconitate hydratase 2 / 2-methylisocitrate dehydratase: I6J00_05010. Alternatively: Citrate <=> Isocitrate (R01324, EC 4.2.1.3). Catalysed by aconitate hydratase: acnA, I6J00_05005; aconitate hydratase 2 / 2-methylisocitrate dehydratase: I6J00_05010.
Step 3: Isocitrate => 2-Oxoglutarate. Isocitrate + NADP+ <=> Oxalosuccinate + NADPH + H+ (R01899, EC 1.1.1.42). Catalysed by isocitrate dehydrogenase: icd (I6J00_00370), I6J00_02500. Then: Oxalosuccinate <=> 2-Oxoglutarate + CO2 (R00268, EC 1.1.1.42). Catalysed by isocitrate dehydrogenase: icd, I6J00_02500. Alternatively: Isocitrate + NADP+ <=> 2-Oxoglutarate + CO2 + NADPH + H+ (R00267, EC 1.1.1.42). Catalysed by isocitrate dehydrogenase: icd, I6J00_02500.

[Reaction sequence 9]
Step 1: L-Glutamate => L-Glutamyl 5-phosphate. ATP + L-Glutamate <=> ADP + L-Glutamyl 5-phosphate (R00239, EC 2.7.2.11). Catalysed by glutamate 5-kinase: proB (I6J00_20075).
Step 2: L-Glutamyl 5-phosphate => L-Glutamate 5-semialdehyde. L-Glutamate 5-semialdehyde + Orthophosphate + NADP+ <=> L-Glutamyl 5-phosphate + NADPH + H+ (R03313, EC 1.2.1.41). Catalysed by glutamate-5-semialdehyde dehydrogenase: I6J00_20080.
Step 3: L-Glutamate 5-semialdehyde => (S)-1-Pyrroline-5-carboxylate. L-Glutamate 5-semialdehyde <=> (S)-1-Pyrroline-5-carboxylate + H2O (R03314). Non-enzymatic.
Step 4: (S)-1-Pyrroline-5-carboxylate => L-Proline. L-Proline + NADP+ <=> (S)-1-Pyrroline-5-carboxylate + NADPH + H+ (R01251, EC 1.5.1.2). Catalysed by pyrroline-5-carboxylate reductase: proC (I6J00_19615).

[Reaction sequence 10]
Step 1: L-Serine => O-Acetyl-L-serine. L-Serine + Acetyl-CoA <=> O-Acetyl-L-serine + CoA (R00586, EC 2.3.1.30). Catalysed by serine O-acetyltransferase: I6J00_21840.
Step 2: O-Acetyl-L-serine + Hydrogen sulfide => L-Cysteine. O-Acetyl-L-serine + Hydrogen sulfide <=> L-Cysteine + Acetate (R00897, EC 2.5.1.47). Catalysed by cysteine synthase: I6J00_00505.

[Reaction sequence 11 (genes listed for only part of it)]
Step 1: L-Aspartate => 4-Phospho-L-aspartate. Reaction R00480 (I6J00_00390, I6J00_03430, thrA), as in step 1 of reaction sequence 2.
Step 2: 4-Phospho-L-aspartate => L-Aspartate 4-semialdehyde. Reaction R02291 (I6J00_15295), as in step 2 of reaction sequence 2.
Step 3: L-Aspartate 4-semialdehyde => (2S,4S)-4-Hydroxy-2,3,4,5-tetrahydrodipicolinate. Reaction R10147 (I6J00_11930), as in step 3 of reaction sequence 2.
Step 4: (2S,4S)-4-Hydroxy-2,3,4,5-tetrahydrodipicolinate => 2,3,4,5-Tetrahydrodipicolinate. Reaction R04198 (I6J00_06905, dapB), as in step 4 of reaction sequence 2. Alternatively: Reaction R04199 (I6J00_06905, dapB), as in step 4 of reaction sequence 2.
Step 5: 2,3,4,5-Tetrahydrodipicolinate => N-Succinyl-2-L-amino-6-oxoheptanedioate. Succinyl-CoA + 2,3,4,5-Tetrahydrodipicolinate + H2O <=> CoA + N-Succinyl-2-L-amino-6-oxoheptanedioate (R04365, EC 2.3.1.117). Catalysed by 2,3,4,5-tetrahydropyridine-2,6-dicarboxylate N-succinyltransferase: I6J00_18540.
Step 6: N-Succinyl-2-L-amino-6-oxoheptanedioate => N-Succinyl-LL-2,6-diaminoheptanedioate. N-Succinyl-LL-2,6-diaminoheptanedioate + 2-Oxoglutarate <=> N-Succinyl-2-L-amino-6-oxoheptanedioate + L-Glutamate (R04475, EC 2.6.1.17). Catalysed by acetylornithine/N-succinyldiaminopimelate aminotransferase: I6J00_19600, I6J00_21925.
Step 7: N-Succinyl-LL-2,6-diaminoheptanedioate => LL-2,6-Diaminoheptanedioate. Reaction R02734. No gene is listed for this step.
Step 8: LL-2,6-Diaminoheptanedioate => meso-2,6-Diaminoheptanedioate. Reaction R02735 (I6J00_14815), as in step 6 of reaction sequence 2.
Step 9: meso-2,6-Diaminoheptanedioate => L-Lysine. Reaction R00451 (lysA), as in step 7 of reaction sequence 2.

[Reaction sequence 12 (genes listed for only part of it)]
Step 1: L-Aspartate => 4-Phospho-L-aspartate. Reaction R00480 (I6J00_00390, I6J00_03430, thrA), as in step 1 of reaction sequence 2.
Step 2: 4-Phospho-L-aspartate => L-Aspartate 4-semialdehyde. Reaction R02291 (I6J00_15295), as in step 2 of reaction sequence 2.
Step 3: L-Aspartate 4-semialdehyde => L-Homoserine. Reaction R01773 (I6J00_06775, thrA), as in step 3 of reaction sequence 6. Alternatively: Reaction R01775 (I6J00_06775, thrA), as in step 3 of reaction sequence 6.
Step 4: L-Homoserine => O-Succinyl-L-homoserine. Succinyl-CoA + L-Homoserine <=> CoA + O-Succinyl-L-homoserine (R01777, EC 2.3.1.46). Catalysed by homoserine O-acetyltransferase/O-succinyltransferase: metX (I6J00_06770); homoserine O-succinyltransferase/O-acetyltransferase: metA (I6J00_03880).
Step 5: O-Succinyl-L-homoserine => L-Cystathionine. Reaction R03260. No gene is listed for this step.
Step 6: From the product of step 3: L-Homoserine => O-Phospho-L-homoserine. Reaction R01771 (I6J00_12995), as in step 4 of reaction sequence 6.
Step 7: O-Phospho-L-homoserine => L-Cystathionine. Reaction R13363. No gene is listed for this step.
Step 8: L-Cystathionine => L-Homocysteine. L-Cystathionine + H2O <=> L-Homocysteine + Ammonia + Pyruvate (R01286, EC 4.4.1.13). Catalysed by cysteine-S-conjugate beta-lyase: I6J00_00585.
Step 9: L-Homocysteine => L-Methionine. 5-Methyltetrahydropteroyltri-L-glutamate + L-Homocysteine <=> Tetrahydropteroyltri-L-glutamate + L-Methionine (R04405, EC 2.1.1.14). Catalysed by 5-methyltetrahydropteroyltriglutamate--homocysteine methyltransferase: metE (I6J00_19320).

[Reaction sequence 13 (genes listed for only part of it)]
Step 1: L-Glutamate => N-Acetyl-L-glutamate. Reaction R00259. No gene is listed for this step.
Step 2: N-Acetyl-L-glutamate => N-Acetyl-L-glutamate 5-phosphate. ATP + N-Acetyl-L-glutamate <=> ADP + N-Acetyl-L-glutamate 5-phosphate (R02649, EC 2.7.2.8). Catalysed by acetylglutamate kinase: argB (I6J00_19610).
Step 3: N-Acetyl-L-glutamate 5-phosphate => N-Acetyl-L-glutamate 5-semialdehyde. N-Acetyl-L-glutamate 5-semialdehyde + Orthophosphate + NADP+ <=> N-Acetyl-L-glutamate 5-phosphate + NADPH + H+ (R03443, EC 1.2.1.38). Catalysed by N-acetyl-gamma-glutamyl-phosphate reductase: I6J00_19810.
Step 4: N-Acetyl-L-glutamate 5-semialdehyde => N-Acetylornithine. N-Acetylornithine + 2-Oxoglutarate <=> N-Acetyl-L-glutamate 5-semialdehyde + L-Glutamate (R02283, EC 2.6.1.11). Catalysed by acetylornithine/N-succinyldiaminopimelate aminotransferase: I6J00_19600, I6J00_21925.
Step 5: N-Acetylornithine + Carbamoyl phosphate => N-Acetyl-L-citrulline. Reaction R07245. No gene is listed for this step.
Step 6: N-Acetyl-L-citrulline => L-Citrulline. N-Acetyl-L-citrulline + H2O <=> Acetate + L-Citrulline (R09107, EC 3.5.1.16). Catalysed by acetylornithine deacetylase: I6J00_19620.
Step 7: L-Citrulline + L-Aspartate => N-(L-Arginino)succinate. ATP + L-Citrulline + L-Aspartate <=> AMP + Diphosphate + N-(L-Arginino)succinate (R01954, EC 6.3.4.5). Catalysed by argininosuccinate synthase: argG (I6J00_19805).
Step 8: N-(L-Arginino)succinate => L-Arginine + Fumarate. N-(L-Arginino)succinate <=> Fumarate + L-Arginine (R01086, EC 4.3.2.1). Catalysed by argininosuccinate lyase: argH (I6J00_19920).

[Reaction sequence 14 (genes listed for only part of it)]
Step 1: Phosphoenolpyruvate + D-Erythrose 4-phosphate => 2-Dehydro-3-deoxy-D-arabino-heptonate 7-phosphate. Reaction R01826. No gene is listed for this step.
Step 2: 2-Dehydro-3-deoxy-D-arabino-heptonate 7-phosphate => 3-Dehydroquinate. 2-Dehydro-3-deoxy-D-arabino-heptonate 7-phosphate <=> 3-Dehydroquinate + Orthophosphate (R03083, EC 4.2.3.4). Catalysed by 3-dehydroquinate synthase: aroB (I6J00_00830).
Step 3: 3-Dehydroquinate => 3-Dehydroshikimate. 3-Dehydroquinate <=> 3-Dehydroshikimate + H2O (R03084, EC 4.2.1.10). Catalysed by 3-dehydroquinate dehydratase II: aroQ (I6J00_07530).
Step 4: 3-Dehydroshikimate => Shikimate. Reaction R02413. No gene is listed for this step.
Step 5: Shikimate => Shikimate 3-phosphate. ATP + Shikimate <=> ADP + Shikimate 3-phosphate (R02412, EC 2.7.1.71). Catalysed by shikimate kinase: I6J00_21815.
Step 6: Shikimate 3-phosphate => 5-O-(1-Carboxyvinyl)-3-phosphoshikimate. Phosphoenolpyruvate + Shikimate 3-phosphate <=> Orthophosphate + 5-O-(1-Carboxyvinyl)-3-phosphoshikimate (R03460, EC 2.5.1.19). Catalysed by 3-phosphoshikimate 1-carboxyvinyltransferase: aroA (I6J00_11820).
Step 7: 5-O-(1-Carboxyvinyl)-3-phosphoshikimate => Chorismate. 5-O-(1-Carboxyvinyl)-3-phosphoshikimate <=> Chorismate + Orthophosphate (R01714, EC 4.2.3.5). Catalysed by chorismate synthase: aroC (I6J00_11825).

[Reaction sequence 15 (genes listed for only part of it)]
Step 1: L-Methionine => S-Adenosyl-L-methionine. Orthophosphate + Diphosphate + S-Adenosyl-L-methionine <=> ATP + L-Methionine + H2O (R00177, EC 2.5.1.6). Catalysed by S-adenosylmethionine synthetase: I6J00_15805.
Step 2: S-Adenosyl-L-methionine => S-Adenosyl-L-homocysteine. Reaction R10404. No gene is listed for this step.
Step 3: S-Adenosyl-L-homocysteine => S-Ribosyl-L-homocysteine. S-Adenosyl-L-homocysteine + H2O <=> S-Ribosyl-L-homocysteine + Adenine (R00194, EC 3.2.2.9). Catalysed by adenosylhomocysteine nucleosidase: I6J00_04065.
Step 4: S-Ribosyl-L-homocysteine => L-Homocysteine. S-Ribosyl-L-homocysteine <=> (S)-4,5-Dihydroxypentane-2,3-dione + L-Homocysteine (R01291, EC 4.4.1.21). Catalysed by S-ribosylhomocysteine lyase: I6J00_04060.
Step 5: L-Homocysteine => L-Cystathionine. Reaction R10305. No gene is listed for this step.
Step 6: L-Cystathionine => L-Cysteine. L-Cystathionine + H2O <=> L-Cysteine + Ammonia + 2-Oxobutanoate (R01001, EC 4.4.1.1). Catalysed by cystathionine gamma-lyase: I6J00_15245.

[Reaction sequence 16]
Step 1: Chorismate <=> Prephenate (R01715, EC 5.4.99.5). Catalysed by chorismate mutase: I6J00_11815.
Step 2: Prephenate => Phenylpyruvate. Prephenate <=> Phenylpyruvate + H2O + CO2 (R01373, EC 4.2.1.51). Catalysed by prephenate dehydratase: I6J00_11810.
Step 3: Phenylpyruvate => L-Phenylalanine. L-Phenylalanine + 2-Oxoglutarate <=> Phenylpyruvate + L-Glutamate (R00694, EC 2.6.1.1, 2.6.1.9). Catalysed by aspartate aminotransferase: I6J00_04940, I6J00_12330; histidinol-phosphate aminotransferase: hisC.

[Reaction sequence 17]
Step 1: Chorismate => Prephenate. Reaction R01715 (I6J00_11815), as in step 1 of reaction sequence 16.
Step 2: Prephenate => 3-(4-Hydroxyphenyl)pyruvate. Prephenate + NAD+ <=> 3-(4-Hydroxyphenyl)pyruvate + CO2 + NADH + H+ (R01728, EC 1.3.1.12). Catalysed by prephenate dehydrogenase: I6J00_08190.
Step 3: 3-(4-Hydroxyphenyl)pyruvate => L-Tyrosine. L-Tyrosine + 2-Oxoglutarate <=> 3-(4-Hydroxyphenyl)pyruvate + L-Glutamate (R00734, EC 2.6.1.1, 2.6.1.9). Catalysed by aspartate aminotransferase: I6J00_04940, I6J00_12330; histidinol-phosphate aminotransferase: hisC.

[Reaction sequence 18 (genes listed for only part of it)]
Step 1: Pyruvate => (R)-2-Methylmalate. Reaction R07399. No gene is listed for this step.
Step 2: (R)-2-Methylmalate => 2-Methylmaleate. (R)-2-Methylmalate <=> 2-Methylmaleate + H2O (R03896, EC 4.2.1.35). Catalysed by 3-isopropylmalate/(R)-2-methylmalate dehydratase large subunit: leuC (I6J00_14240); 3-isopropylmalate/(R)-2-methylmalate dehydratase small subunit: leuD (I6J00_14245).
Step 3: 2-Methylmaleate => D-erythro-3-Methylmalate. 2-Methylmaleate + H2O <=> D-erythro-3-Methylmalate (R03898, EC 4.2.1.35). Catalysed by 3-isopropylmalate/(R)-2-methylmalate dehydratase large subunit: leuC; 3-isopropylmalate/(R)-2-methylmalate dehydratase small subunit: leuD.
Step 4: D-erythro-3-Methylmalate => 2-Oxobutanoate. 2-Oxobutanoate + CO2 + NADH + H+ <=> D-erythro-3-Methylmalate + NAD+ (R00994, EC 1.1.1.85). Catalysed by 3-isopropylmalate dehydrogenase: leuB (I6J00_14255).

[Reaction sequence 19 (genes listed for only part of it)]
Step 1: 3-Phospho-D-glycerate <=> 3-Phosphonooxypyruvate. 3-Phospho-D-glycerate + NAD+ <=> 3-Phosphonooxypyruvate + NADH + H+ (R01513, EC 1.1.1.95). Catalysed by D-3-phosphoglycerate dehydrogenase / 2-oxoglutarate reductase: I6J00_00385, I6J00_13890, I6J00_15230, I6J00_16145.
Step 2: 3-Phosphonooxypyruvate <=> O-Phospho-L-serine. O-Phospho-L-serine + 2-Oxoglutarate <=> 3-Phosphonooxypyruvate + L-Glutamate (R04173, EC 2.6.1.52). Catalysed by phosphoserine aminotransferase: serC (I6J00_00380).
Step 3: O-Phospho-L-serine => L-Serine. Reaction R00582. No gene is listed for this step.

[Reaction sequence 20 (genes listed for only part of it)]
Step 1: D-Ribulose 5-phosphate + Formaldehyde <=> D-arabino-Hex-3-ulose 6-phosphate. Reaction R05338. No gene is listed for this step.
Step 2: D-arabino-Hex-3-ulose 6-phosphate <=> D-Fructose 6-phosphate. Reaction R05339. No gene is listed for this step.
Step 3: D-Fructose 6-phosphate <=> D-Fructose 1,6-bisphosphate. ATP + D-Fructose 6-phosphate <=> ADP + D-Fructose 1,6-bisphosphate (R00756, EC 2.7.1.11). Catalysed by 6-phosphofructokinase 1: pfkA (I6J00_05735), pfkA (I6J00_15435); 6-phosphofructokinase 2: I6J00_05955.
Step 4: D-Fructose 1,6-bisphosphate <=> D-Glyceraldehyde 3-phosphate. D-Fructose 1,6-bisphosphate <=> Glycerone phosphate + D-Glyceraldehyde 3-phosphate (R01068, EC 4.1.2.13). Catalysed by fructose-bisphosphate aldolase, class II: fbaA (I6J00_12265); fructose-bisphosphate aldolase, class I: I6J00_22485.

[Further reactions]
- L-Threonine => 2-Oxobutanoate. L-Threonine <=> 2-Oxobutanoate + Ammonia (R00996, EC 4.3.1.19). Catalysed by threonine dehydratase: ilvA (I6J00_14265).
- N-Acetylornithine => L-Ornithine. N-Acetylornithine + H2O <=> Acetate + L-Ornithine (R00669, EC 3.5.1.16). Catalysed by acetylornithine deacetylase: I6J00_19620.
- L-Arginine => L-Ornithine + Urea. L-Arginine + H2O <=> L-Ornithine + Urea (R00551, EC 3.5.3.1). Catalysed by arginase: I6J00_04335.
- L-Arogenate => L-Phenylalanine. L-Arogenate <=> L-Phenylalanine + H2O + CO2 (R00691, EC 4.2.1.51). Catalysed by prephenate dehydratase: I6J00_11810.
- D-Ribose 5-phosphate => 5-Phospho-alpha-D-ribose 1-diphosphate. ATP + D-Ribose 5-phosphate <=> AMP + 5-Phospho-alpha-D-ribose 1-diphosphate (R01049, EC 2.7.6.1). Catalysed by ribose-phosphate pyrophosphokinase: I6J00_00125, I6J00_13560.
- 3-Methyl-2-oxobutanoic acid => alpha-Isopropylmalate. alpha-Isopropylmalate + CoA <=> Acetyl-CoA + 3-Methyl-2-oxobutanoic acid + H2O (R01213, EC 2.3.3.13). Catalysed by 2-isopropylmalate synthase: I6J00_14260.
- alpha-Isopropylmalate => (2R,3S)-3-Isopropylmalate. (2R,3S)-3-Isopropylmalate <=> alpha-Isopropylmalate (R10170, EC 4.2.1.33). Catalysed by 3-isopropylmalate/(R)-2-methylmalate dehydratase large subunit: leuC; 3-isopropylmalate/(R)-2-methylmalate dehydratase small subunit: leuD.
- (2R,3S)-3-Isopropylmalate => 4-Methyl-2-oxopentanoate. (2R,3S)-3-Isopropylmalate + NAD+ <=> 4-Methyl-2-oxopentanoate + CO2 + NADH + H+ (R10052, EC 1.1.1.85). Catalysed by 3-isopropylmalate dehydrogenase: leuB.
- L-Aspartate <=> Oxaloacetate. L-Aspartate + 2-Oxoglutarate <=> Oxaloacetate + L-Glutamate (R00355, EC 2.6.1.1). Catalysed by aspartate aminotransferase: I6J00_04940, I6J00_12330.
- L-Aspartate => L-Asparagine. ATP + L-Aspartate + Ammonia <=> AMP + Diphosphate + L-Asparagine (R00483, EC 6.3.1.1). Catalysed by aspartate--ammonia ligase: I6J00_08155.
- L-Aspartate => L-Asparagine. ATP + L-Aspartate + L-Glutamine + H2O <=> AMP + Diphosphate + L-Asparagine + L-Glutamate (R00578, EC 6.3.5.4). Catalysed by asparagine synthase (glutamine-hydrolysing): asnB (I6J00_12590).
- L-Glutamate => L-Glutamine. ATP + L-Glutamate + Ammonia <=> ADP + Orthophosphate + L-Glutamine (R00253, EC 6.3.1.2). Catalysed by glutamine synthetase: I6J00_03675, I6J00_06750.
- L-Glutamine => L-Glutamate. 2 L-Glutamate + NADP+ <=> L-Glutamine + 2-Oxoglutarate + NADPH + H+ (R00114, EC 1.4.1.13). Catalysed by glutamate synthase (NADPH) large chain: gltB (I6J00_20780); glutamate synthase (NADPH) small chain: I6J00_20775.
- L-Threonine <=> Glycine. L-Threonine <=> Glycine + Acetaldehyde (R00751, EC 4.1.2.48). Catalysed by threonine aldolase: I6J00_04210.
- Glycine <=> L-Serine. 5,10-Methylenetetrahydrofolate + Glycine + H2O <=> Tetrahydrofolate + L-Serine (R00945, EC 2.1.2.1). Catalysed by glycine hydroxymethyltransferase: I6J00_21115.
- L-Serine => Pyruvate. L-Serine <=> Pyruvate + Ammonia (R00220, EC 4.3.1.17, 4.3.1.19). Catalysed by L-serine dehydratase: I6J00_15135; threonine dehydratase: ilvA.
- 2-Oxoglutarate <=> L-Glutamate. L-Alanine + 2-Oxoglutarate <=> Pyruvate + L-Glutamate (R00258, EC 2.6.1.2). Catalysed by alanine-synthesizing transaminase: I6J00_12785.
- (S)-1-Pyrroline-5-carboxylate => L-Proline. L-Proline + NAD+ <=> (S)-1-Pyrroline-5-carboxylate + NADH + H+ (R01248, EC 1.5.1.2). Catalysed by pyrroline-5-carboxylate reductase: proC.
- O-Phospho-L-serine => L-Cysteine. O-Phospho-L-serine + Hydrogen sulfide <=> L-Cysteine + Orthophosphate (R07274, EC 2.5.1.47). Catalysed by cysteine synthase: I6J00_00505.
- L-Phenylalanine => L-Tyrosine. Tetrahydrobiopterin + L-Phenylalanine + Oxygen <=> Dihydrobiopterin + L-Tyrosine + H2O (R01795, EC 1.14.16.1). Catalysed by phenylalanine-4-hydroxylase: I6J00_25500.
- O-Acetyl-L-serine => S-Sulfo-L-cysteine. O-Acetyl-L-serine + Thiosulfate <=> S-Sulfo-L-cysteine + Acetate (R03132, EC 2.5.1.144). Catalysed by S-sulfo-L-cysteine synthase (O-acetyl-L-serine-dependent): cysM (I6J00_21845).
- L-Histidinol => L-Histidine. L-Histidinol + 2 NAD+ + H2O <=> L-Histidine + 2 NADH + 2 H+ (R01158, EC 1.1.1.23). Catalysed by histidinol dehydrogenase: hisD.
- L-Leucine <=> 4-Methyl-2-oxopentanoate. L-Leucine + 2-Oxoglutarate <=> 4-Methyl-2-oxopentanoate + L-Glutamate (R01090, EC 2.6.1.42). Catalysed by branched-chain amino acid aminotransferase: I6J00_00275, I6J00_13855, I6J00_14210.

The pathway described above: Biosynthesis of amino acids - Sphingobacterium multivorum
KEGG pathway smui01230
Class: Pathway map

[Modules complete in this genome]
- Lysine biosynthesis, DAP aminotransferase pathway, aspartate => lysine (M00527)
- Valine/isoleucine biosynthesis, pyruvate => valine / 2-oxobutanoate => isoleucine (M00019)
- Cysteine biosynthesis, serine => cysteine (M00021)
- Tryptophan biosynthesis, chorismate => tryptophan (M00023)
- Histidine biosynthesis, PRPP => histidine (M00026)
- Citrate cycle, first carbon oxidation, oxaloacetate => 2-oxoglutarate (M00010)
- Glycolysis, core module involving three-carbon compounds (M00002)
- PRPP biosynthesis, ribose-5P => PRPP (M00005)
- Pentose phosphate pathway, non-oxidative phase, fructose-6P => ribose-5P (M00007)
- Proline biosynthesis, glutamate => proline (M00015)
- Threonine biosynthesis, aspartate => homoserine => threonine (M00018)
- Isoleucine biosynthesis, threonine => 2-oxobutanoate => isoleucine (M00570)
- Leucine biosynthesis, 2-oxoisovalerate => 2-oxoisocaproate (M00432)
